Transport, ER membrane to cell envelope in Yarrowia lipolytica CLIB122
Subsystem of blankName (SysBioChalmers/Yarrowia_Multifactor), a genome-scale metabolic model of Yarrowia lipolytica CLIB122. It holds 22 reactions.

1. 1-phosphatidyl-1D-myo-inositol transport, ER membrane-cell envelope (3869g)
   1-phosphatidyl-1D-myo-inositol [endoplasmic reticulum membrane] → 1-phosphatidyl-1D-myo-inositol [cell envelope]

2. 1-phosphatidyl-1D-myo-inositol transport, ER membrane-cell envelope (reversible) (3869g_REV)
   1-phosphatidyl-1D-myo-inositol [cell envelope] → 1-phosphatidyl-1D-myo-inositol [endoplasmic reticulum membrane]

3. phosphatidylcholine transport, ER membrane-cell envelope (3877g)
   phosphatidylcholine [endoplasmic reticulum membrane] → phosphatidylcholine [cell envelope]

4. phosphatidylcholine transport, ER membrane-cell envelope (reversible) (3877g_REV)
   phosphatidylcholine [cell envelope] → phosphatidylcholine [endoplasmic reticulum membrane]

5. phosphatidylethanolamine transport, ER membrane-cell envelope (3885g)
   phosphatidylethanolamine [endoplasmic reticulum membrane] → phosphatidylethanolamine [cell envelope]

6. phosphatidylethanolamine transport, ER membrane-cell envelope (reversible) (3885g_REV)
   phosphatidylethanolamine [cell envelope] → phosphatidylethanolamine [endoplasmic reticulum membrane]

7. phosphatidyl-L-serine transport, ER membrane-cell envelope (3893g)
   phosphatidyl-L-serine [endoplasmic reticulum membrane] → phosphatidyl-L-serine [cell envelope]

8. phosphatidyl-L-serine transport, ER membrane-cell envelope (reversible) (3893g_REV)
   phosphatidyl-L-serine [cell envelope] → phosphatidyl-L-serine [endoplasmic reticulum membrane]

9. lignoceric acid transport, cell envelope-ER membrane (3901)
   lignoceric acid [cell envelope] → lignoceric acid [endoplasmic reticulum membrane]

10. lignoceric acid transport, cell envelope-ER membrane (reversible) (3901_REV)
   lignoceric acid [endoplasmic reticulum membrane] → lignoceric acid [cell envelope]

11. cerotic acid transport, cell envelope-ER membrane (3902)
   cerotic acid [cell envelope] → cerotic acid [endoplasmic reticulum membrane]

12. cerotic acid transport, cell envelope-ER membrane (reversible) (3902_REV)
   cerotic acid [endoplasmic reticulum membrane] → cerotic acid [cell envelope]

13. phosphatidate transport, cell envelope-ER membrane (3903g)
   phosphatidate [cell envelope] → phosphatidate [endoplasmic reticulum membrane]

14. phosphatidate transport, cell envelope-ER membrane (reversible) (3903g_REV)
   phosphatidate [endoplasmic reticulum membrane] → phosphatidate [cell envelope]

15. 1-phosphatidyl-1D-myo-inositol 4-phosphate transport, cell envelope-ER membrane (3911g)
   1-phosphatidyl-1D-myo-inositol 4-phosphate [cell envelope] → 1-phosphatidyl-1D-myo-inositol 4-phosphate [endoplasmic reticulum membrane]

16. 1-phosphatidyl-1D-myo-inositol 4-phosphate transport, cell envelope-ER membrane (reversible) (3911g_REV)
   1-phosphatidyl-1D-myo-inositol 4-phosphate [endoplasmic reticulum membrane] → 1-phosphatidyl-1D-myo-inositol 4-phosphate [cell envelope]

17. 1-phosphatidyl-1D-myo-inositol 4,5-bisphosphate transport, cell envelope-ER membrane (3919g)
   1-phosphatidyl-1D-myo-inositol 4,5-bisphosphate [cell envelope] → 1-phosphatidyl-1D-myo-inositol 4,5-bisphosphate [endoplasmic reticulum membrane]

18. 1-phosphatidyl-1D-myo-inositol 4,5-bisphosphate transport, cell envelope-ER membrane (reversible) (3919g_REV)
   1-phosphatidyl-1D-myo-inositol 4,5-bisphosphate [endoplasmic reticulum membrane] → 1-phosphatidyl-1D-myo-inositol 4,5-bisphosphate [cell envelope]

19. zymosteryl palmitoleate transport, ER membrane-cell envelope (3927)
   zymosteryl palmitoleate [endoplasmic reticulum membrane] → zymosteryl palmitoleate [cell envelope]

20. zymosteryl palmitoleate transport, ER membrane-cell envelope (reversible) (3927_REV)
   zymosteryl palmitoleate [cell envelope] → zymosteryl palmitoleate [endoplasmic reticulum membrane]

21. zymosteryl oleate transport, ER membrane-cell envelope (3928)
   zymosteryl oleate [endoplasmic reticulum membrane] → zymosteryl oleate [cell envelope]

22. zymosteryl oleate transport, ER membrane-cell envelope (reversible) (3928_REV)
   zymosteryl oleate [cell envelope] → zymosteryl oleate [endoplasmic reticulum membrane]